1736318.0 (lanl/friendlyNets): Terpenoid backbone biosynthesis
Organism: Pseudorhodoferax sp. Leaf274
13 reactions and 9 genes.
The model file names no subsystems; reactions are grouped by the subsystem or pathway that their identifiers have in BiGG, VMH, KEGG or MetaCyc, so a group may be only a fragment of its pathway.

1. 1-Deoxy-D-xylulose-5-phosphate isomeroreductase (rxn03958_c0), EC 1.1.1.267
   2-C-methyl-D-erythritol4-phosphate + NADP <=> NADPH + H+ + 1-deoxy-D-xylulose5-phosphate  (cytosol)
   Genes: WP_056899556.1

2. (R)-Mevalonate:NADP+ oxidoreductase (CoA acylating) (rxn01501_c0), EC 1.1.1.34
   2 NADPH + 2 H+ + HMG-CoA => Mevalonic acid + 2 NADP + CoA  (cytosol)
   Genes: WP_056900494.1

3. CTP: 2-C-Methyl-D-erythritol 4-phosphate cytidylyltransferase (rxn03907_c0), EC 2.7.7.60
   CTP + 2-C-methyl-D-erythritol4-phosphate => PPi + 4--cytidine5-diphospho-2-C-methyl-D-erythritol  (cytosol)
   Genes: WP_056898997.1

4. ATP:4-(Cytidine 5'-diphospho)-2-C-methyl-D-erythritol 2-phosphotransferase (rxn03908_c0), EC 2.7.1.148
   4--cytidine5-diphospho-2-C-methyl-D-erythritol + ATP => ADP + H+ + 2-phospho-4--cytidine5-diphospho-2-C-methyl-D-erythritol  (cytosol)
   Genes: WP_056899835.1

5. 2-Phospho-4-(cytidine 5'-diphospho)-2-C-methyl-D-erythritol CMP-lyase (cyclizing) (rxn03910_c0), EC 4.6.1.12
   2-phospho-4--cytidine5-diphospho-2-C-methyl-D-erythritol <=> 2-C-methyl-D-erythritol2-4-cyclodiphosphate + CMP  (cytosol)
   Genes: WP_056898996.1

6. (E)-4-hydroxy-3-methylbut-2-en-1-yl-diphosphate:oxidized ferredoxinoxidoreductase (hydrating) (rxn14070_c0), EC 1.17.7.1
   2 H+ + 2-C-methyl-D-erythritol2-4-cyclodiphosphate + 2 Reducedferredoxin => H2O + 1-Hydroxy-2-methyl-2-butenyl 4-diphosphate + 2 Oxidizedferredoxin  (cytosol)

7. 1-hydroxy-2-methyl-2-(E)-butenyl 4-diphosphate reductase (dmpp) (rxn08352_c0), EC 1.17.1.2
   1-Hydroxy-2-methyl-2-butenyl 4-diphosphate + NADH + H+ => DMAPP + H2O + NAD  (cytosol)
   Genes: WP_056899873.1

8. Dimethylallyl-diphosphate:isopentenyl-diphosphate (rxn01213_c0), EC 2.5.1.1
   Isopentenyldiphosphate + DMAPP => PPi + H+ + Geranyldiphosphate  (cytosol)

9. Geranyl-diphosphate:isopentenyl-diphosphate geranyltrans-transferase (rxn01466_c0), EC 2.5.1.10
   Geranyldiphosphate + Isopentenyldiphosphate => PPi + H+ + Farnesyldiphosphate  (cytosol)
   Genes: WP_056902781.1

10. trans,trans-Farnesyl-diphosphate:isopentenyl-diphosphate farnesyltranstransferase (rxn01486_c0), EC 2.5.1.29
   Isopentenyldiphosphate + Farnesyldiphosphate => Geranylgeranyl diphosphate + PPi + H+  (cytosol)
   Genes: WP_056902545.1

11. (2E,6E)-farnesyl-diphosphate:isopentenyl-diphosphate farnesyltranstransferase (adding 5 isopentenyl units) (rxn09037_c0), EC 2.5.1.90
   5 Isopentenyldiphosphate + Farnesyldiphosphate => 5 PPi + 5 H+ + Farnesylfarnesylgeraniol  (cytosol)
   Genes: WP_056899903.1

12. isopentenyl-diphosphate:NAD(P)+ oxidoreductase (rxn04113_c0), EC 1.17.1.2
   NADPH + H+ + 1-Hydroxy-2-methyl-2-butenyl 4-diphosphate => H2O + NADP + Isopentenyldiphosphate  (cytosol)
   Genes: WP_056899873.1

13. (2E,6E)-farnesyl-diphosphate:isopentenyl-diphosphate cistransferase (adding 8 isopentenyl units) (rxn04308_c0), EC 2.5.1.31
   7 Isopentenyldiphosphate + trans,trans,cis-Geranylgeranyl diphosphate => 7 PPi + 7 H+ + Bactoprenyl diphosphate  (cytosol)

Genes: WP_056902545.1, WP_056899556.1, WP_056900494.1, WP_056898996.1, WP_056899835.1, WP_056899873.1, WP_056898997.1, WP_056902781.1, WP_056899903.1